Glycolysis/gluconeogenesis in Campylobacter jejuni subsp jejuni LMG 23211
Subsystem of AGORA2 Campylobacter jejuni subsp jejuni LMG 23211, a genome-scale metabolic model of Campylobacter jejuni subsp jejuni LMG 23211, version 2.01. It holds 20 reactions and 20 genes.

reaction | equation | compartment | EC | gene rule | PMID
ALCD2x: alcohol dehydrogenase (ethanol) | Ethanol + NAD+ ⇌ Acetaldehyde + H+ + NADH | cytosol | 1.1.1.1, 1.1.1.71 | (WP_002938815.1 or CJE96_RS06430) or (CJE96_RS06430 or WP_002938815.1) | -
ALDD2x: Aldehyde Dehydrogenase (Acetaldehyde, NAD) | Acetaldehyde + H2O + NAD+ → Acetate + 2 H+ + NADH | cytosol | 1.2.1.3, 1.2.1.5 | WP_002937972.1 | -
ENO: Enolase | D-Glycerate 2-phosphate ⇌ H2O + Phosphoenolpyruvate | cytosol | 4.2.1.11 | 889238.3.826_3.peg | -
PYK: Pyruvate Kinase | ADP + H+ + Phosphoenolpyruvate → ATP + Pyruvate | cytosol | 2.7.1.40 | 889238.3.1308_36.peg | -
LDH_L: L-Lactate Dehydrogenase | L-lactate + NAD+ ⇌ H+ + NADH + Pyruvate | cytosol | 1.1.1.27 | (WP_002859260.1 or CJE96_RS05055) or (WP_002859260.1 or CJE96_RS05055) | -
PPS: phosphoenolpyruvate synthase | ATP + H2O + Pyruvate → AMP + 2 H+ + Phosphoenolpyruvate + phosphate | cytosol | 2.7.9.2 | CJE96_RS08315 | -
FBA: Fructose-Bisphosphate Aldolase | D-Fructose 1,6-bisphosphate ⇌ Dihydroxyacetone phosphate + Glyceraldehyde 3-phosphate | cytosol | 4.1.2.13 | 889238.3.221_5.peg | -
TPI: Triose-Phosphate Isomerase | Dihydroxyacetone phosphate ⇌ Glyceraldehyde 3-phosphate | cytosol | 5.3.1.1 | 889238.3.41_45.peg | -
GAPD: Glyceraldehyde-3-Phosphate Dehydrogenase | Glyceraldehyde 3-phosphate + NAD+ + phosphate ⇌ 3-Phospho-D-glyceroyl phosphate + H+ + NADH | cytosol | 1.2.1.12, 1.2.1.59 | 889238.3.43_11.peg | -
DPGM: Diphosphoglyceromutase | 3-Phospho-D-glyceroyl phosphate ⇌ 2,3-bisphosphonato-D-glycerate(5-) + H+ | cytosol | 5.4.2.4 | CJE96_RS08370 | -
GAPD_NADP: D-Glyceraldehyde-3-phosphate:NADP+ oxidoreductase(phosphorylating) | Glyceraldehyde 3-phosphate + NADP+ + phosphate ⇌ 3-Phospho-D-glyceroyl phosphate + H+ + NADPH | cytosol | 1.2.1.13, 1.2.1.59 | 889238.3.1144_12.peg | -
PGK: Phosphoglycerate Kinase | 3-Phospho-D-glycerate + ATP ⇌ 3-Phospho-D-glyceroyl phosphate + ADP | cytosol | 2.7.2.3 | 889238.3.42_30.peg | -
FBP: Fructose-Bisphosphatase | D-Fructose 1,6-bisphosphate + H2O → D-Fructose 6-phosphate + phosphate | cytosol | 3.1.3.11 | 889238.3.924_8.peg | -
G6PI3: beta-D-Glucose 6-phosphate ketol-isomerase | beta-D-glucose 6-phosphate ⇌ D-Fructose 6-phosphate | cytosol | 5.3.1.9 | WP_002867077.1 or CJE96_RS06490 | -
PGI: Glucose-6-Phosphate Isomerase | D-Glucose 6-phosphate ⇌ D-Fructose 6-phosphate | cytosol | 5.3.1.9 | 889238.3.427_27.peg | -
PFK_2: Phosphofructokinase | ATP + D-Tagatose 6-phosphate → ADP + H+ + D-Tagatose 1,6-biphosphate | cytosol | 2.7.1.11 | WP_002936736.1 | -
PGM: Phosphoglycerate Mutase | D-Glycerate 2-phosphate ⇌ 3-Phospho-D-glycerate | cytosol | 5.4.2.1, 5.4.2.11, 5.4.2.12 | 889238.3.1202_34.peg | -
PGMT: Phosphoglucomutase | D-Glucose 1-phosphate ⇌ D-Glucose 6-phosphate | cytosol | 5.4.2.2, 5.4.2.5, 5.4.2.8 | CJE96_RS08370 | -
G6PI: alpha-D-Glucose 6-phosphate ketol-isomerase | D-Glucose 6-phosphate ⇌ beta-D-glucose 6-phosphate | cytosol | 5.3.1.9 | CJE96_RS06490 or WP_002867077.1 | -
r0392: D-Glyceraldehyde:NAD+ Oxidoreductase Ec:1.2.1.3 | D-Glyceraldehyde + H2O + NAD+ ⇌ D-glycerate + 2 H+ + NADH | cytosol | 1.2.1.3 | WP_002937972.1 | -

Genes: WP_002938815.1, CJE96_RS06430, WP_002937972.1, CJE96_RS08370, 889238.3.826_3.peg, 889238.3.221_5.peg, 889238.3.924_8.peg, CJE96_RS06490, WP_002867077.1, 889238.3.43_11.peg, 889238.3.1144_12.peg, WP_002859260.1, CJE96_RS05055, WP_002936736.1, 889238.3.427_27.peg, 889238.3.42_30.peg, 889238.3.1202_34.peg, CJE96_RS08315, 889238.3.1308_36.peg, 889238.3.41_45.peg